Oleispira_sp_MAG_03_testmultiplegenomes (TheMEMOLab/SalmonMicrobialGenomeAtlas_SMGA): Biotin metabolism
Organism: an organism or community that the file does not name
4 reactions and 4 genes.
The model file names no subsystems; reactions are grouped by the subsystem or pathway that their identifiers have in BiGG, VMH, KEGG or MetaCyc, so a group may be only a fragment of its pathway.

1. 6 Carboxyhexanoyl CoA L alanine C carboxyhexanoyltransferase decarboxylating, EC 2.3.1.47
   H+ + L-Alanine + Pimeloyl-CoA → CO2 + CoA + 8-Amino-7-oxononanoate  (cytosol)
   Genes: Oleispira_sp._MAG_03__testmultiplegenomes.RAST.CDS.2950

2. S Adenosyl L methionine 8 amino 7 oxononanoate aminotransferase, EC 2.6.1.62
   S-Adenosyl-L-methionine + 8-Amino-7-oxononanoate ⇌ S-Adenosyl-4-methylthio-2-oxobutanoate + 7,8-Diaminononanoate  (cytosol)
   Genes: Oleispira_sp._MAG_03__testmultiplegenomes.RAST.CDS.2951

3. 7 8 Diaminononanoate carbon dioxide cyclo ligase, EC 6.3.3.3
   ATP + CO2 + 7,8-Diaminononanoate → 3 H+ + ADP + Phosphate + Dethiobiotin  (cytosol)
   Genes: Oleispira_sp._MAG_03__testmultiplegenomes.RAST.CDS.2947

4. pimelyl acyl carrier protein methyl ester hydrolase, EC 3.1.1.85
   H2O + O-[S-(6-methoxycarbonylhexanoyl)pantetheine-4'-phosphoryl]-L-serine(1-) residue ⇌ Methanol + 7-Hydroxy-7-oxoheptanoyl-[acyl-carrier protein]  (cytosol)
   Genes: Oleispira_sp._MAG_03__testmultiplegenomes.RAST.CDS.2948